2702.464 (emmamglass/bacterialvaginosis_interactions): Nicotinate and nicotinamide metabolism
Organism: Gardnerella vaginalis
10 reactions and 10 genes.
The model file names no subsystems; reactions are grouped by the subsystem or pathway that their identifiers have in BiGG, VMH, KEGG or MetaCyc, so a group may be only a fragment of its pathway.
Gene identifiers with a prefix, such as bana:BARAN1_0251, appear to be sequence matches in KEGG and can belong to other species.

1. Nicotinamide ribonucleotide phosphohydrolase, EC 3.1.3.5
   Nicotinamide ribonucleotide + H2O <=> Phosphate + N-Ribosylnicotinamide  (cytosol)
   Genes: bana:BARAN1_0251

2. N-ribosylnicotinamide ribohydrolase, EC 3.2.2.-, 3.2.2.1
   N-Ribosylnicotinamide + H2O => Nicotinamide + beta-D-Ribofuranose + H+  (cytosol)
   Genes: gvg:HMPREF0421_21146 or gva:HMPREF0424_0577

3. Nicotinamidase, EC 3.5.1.19, 3.5.1.4
   H2O + Nicotinamide <=> NH3 + Niacin  (cytosol)
   Genes: tep:TepRe1_1603

4. Nicotinate Phosphoribosyltransferase, EC 2.4.2.11
   Nicotinate ribonucleotide + PPi <=> Niacin + PRPP  (cytosol)
   Genes: aaxa:NCTC10138_01451 or gva:HMPREF0424_0330

5. Atp:Nicotinamide-Nucleotide Adenylyltransferase, Nucleus, EC 2.7.7.1, 2.7.7.18
   ATP + Nicotinamide ribonucleotide <=> NAD + PPi  (cytosol)
   Genes: gva:HMPREF0424_1016

6. Nicotinamide-D-ribonucleotide amidohydrolase, EC 3.5.1.42
   H2O + Nicotinamide ribonucleotide <=> NH3 + Nicotinate ribonucleotide  (cytosol)
   Genes: gva:HMPREF0424_1022

7. Nicotinate D-ribonucleotide phosphohydrolase, EC 3.1.3.5
   H2O + Nicotinate ribonucleotide => Nicotinate D-ribonucleoside + Phosphate  (cytosol)
   Genes: bana:BARAN1_0251

8. Atp:Nicotinamide-Nucleotide Adenylyltransferase, Nucleus, EC 2.7.7.1, 2.7.7.18
   ATP + Nicotinate ribonucleotide => PPi + Deamido-NAD  (cytosol)
   Genes: gva:HMPREF0424_1016

9. Nad(+) Synthase (Glutamine-Hydrolysing), EC 6.3.5.1
   Deamido-NAD + H2O + ATP + L-Glutamine => NAD + PPi + AMP + L-Glutamate + 2 H+  (cytosol)
   Genes: gva:HMPREF0424_0887

10. Rxnbwi-19.X, EC 2.7.1.23
   ATP + NAD <=> NADP + ADP + H+  (cytosol)
   Genes: gva:HMPREF0424_0680

Genes: gvg:HMPREF0421_21146, gva:HMPREF0424_0577, aaxa:NCTC10138_01451, gva:HMPREF0424_0330, gva:HMPREF0424_0887, bana:BARAN1_0251, gva:HMPREF0424_1016, gva:HMPREF0424_1022, gva:HMPREF0424_0680, tep:TepRe1_1603